# Metabolic pathways - Synechococcus sp. KORDI-49 (part 4 of 6)
KEGG pathway synr01100
Organism: Synechococcus sp. KORDI-49 (Prokaryotes > Bacteria > Cyanobacteriota > Synechococcus)
The steps and any description are KEGG's general ones. This genome's genes are matched to them by orthology.

Methylcitrate cycle (module M00982, partly present)
4) (Z)-But-2-ene-1,2,3-tricarboxylate <=> (2S,3R)-3-Hydroxybutane-1,2,3-tricarboxylate. (2S,3R)-3-Hydroxybutane-1,2,3-tricarboxylate <=> (Z)-But-2-ene-1,2,3-tricarboxylate + H2O (R04425, EC 4.2.1.99). Catalysed by aconitate hydratase 2 / 2-methylisocitrate dehydratase: KR49_08775.
5) (2S,3R)-3-Hydroxybutane-1,2,3-tricarboxylate <=> Succinate. Reaction R00409. No gene is listed for this step.
6) Succinate <=> Fumarate. Reaction R02164 (sdhA, KR49_05675, KR49_05665), as in step 8 of module M00009.
7) Fumarate <=> (S)-Malate. Reaction R01082 (KR49_05405), as in step 9 of module M00009.
8) (S)-Malate <=> Oxaloacetate. Reaction R00361 (KR49_13050), as in step 10 of module M00009.

Deoxyribonucleotide biosynthesis, ADP/GDP/CDP/UDP => dATP/dGTP/dCTP/dUTP (module M00053, partly present)
1) ADP <=> dADP. Reaction R02017. No gene is listed for this step.
2) dADP <=> dATP. ATP + dADP <=> ADP + dATP (R01137, EC 2.7.4.6). Catalysed by nucleoside-diphosphate kinase: KR49_08100.
3) New starting compound: GDP <=> dGDP. Reaction R02019. No gene is listed for this step.
4) dGDP <=> dGTP. ATP + dGDP <=> ADP + dGTP (R01857, EC 2.7.4.6). Catalysed by nucleoside-diphosphate kinase: KR49_08100.
5) New starting compound: CDP <=> dCDP. Reaction R02024. No gene is listed for this step.
6) dCDP <=> dCTP. ATP + dCDP <=> ADP + dCTP (R02326, EC 2.7.4.6). Catalysed by nucleoside-diphosphate kinase: KR49_08100.
7) New starting compound: UDP <=> dUDP. Reaction R02018. No gene is listed for this step.
8) dUDP <=> dUTP. ATP + dUDP <=> ADP + dUTP (R02331, EC 2.7.4.6). Catalysed by nucleoside-diphosphate kinase: KR49_08100.

Pyridoxal phosphate biosynthesis, erythrose-4P => pyridoxal-P (module M00124, partly present)
1) D-Erythrose 4-phosphate <=> 4-Phospho-D-erythronate. Reaction R01825. No gene is listed for this step.
2) 4-Phospho-D-erythronate <=> 2-Oxo-3-hydroxy-4-phosphobutanoate. Reaction R04210. No gene is listed for this step.
3) 2-Oxo-3-hydroxy-4-phosphobutanoate <=> O-Phospho-4-hydroxy-L-threonine. Reaction R05085. No gene is listed for this step.
4) O-Phospho-4-hydroxy-L-threonine <=> 2-Amino-3-oxo-4-phosphonooxybutyrate. O-Phospho-4-hydroxy-L-threonine + NAD+ <=> 2-Amino-3-oxo-4-phosphonooxybutyrate + NADH + H+ (R05681, EC 1.1.1.262). Catalysed by 4-hydroxythreonine-4-phosphate dehydrogenase: KR49_09075.
5) 2-Amino-3-oxo-4-phosphonooxybutyrate <=> 3-Amino-2-oxopropyl phosphate. 2-Amino-3-oxo-4-phosphonooxybutyrate <=> 3-Amino-2-oxopropyl phosphate + CO2 (R07406, EC 1.1.1.262). Catalysed by 4-hydroxythreonine-4-phosphate dehydrogenase: KR49_09075.
6) 3-Amino-2-oxopropyl phosphate <=> Pyridoxine phosphate. 3-Amino-2-oxopropyl phosphate + 1-Deoxy-D-xylulose 5-phosphate <=> Pyridoxine phosphate + Orthophosphate + 2 H2O (R05838, EC 2.6.99.2). Catalysed by pyridoxine 5-phosphate synthase: KR49_03740.
7) Pyridoxine phosphate <=> Pyridoxal phosphate. Pyridoxine phosphate + Oxygen <=> Hydrogen peroxide + Pyridoxal phosphate (R00278, EC 1.4.3.5). Catalysed by pyridoxamine 5'-phosphate oxidase: KR49_03995.

Pyrimidine deoxyribonucleotide biosynthesis, UDP => dTTP (module M00938, partly present)
1) UDP <=> dUDP. Reaction R02018. No gene is listed for this step.
2) dUDP <=> dUTP. Reaction R02331 (KR49_08100), as in step 8 of module M00053.
3) dUTP <=> dUMP. Reaction R02100. No gene is listed for this step.
4) dUMP <=> dTMP. 5,10-Methylenetetrahydrofolate + dUMP + NADPH + H+ <=> Tetrahydrofolate + dTMP + NADP+ (R06613, EC 2.1.1.148). Catalysed by thymidylate synthase (FAD): KR49_10340.
5) dTMP <=> dTDP. ATP + dTMP <=> ADP + dTDP (R02094, EC 2.7.4.9). Catalysed by dTMP kinase: KR49_07490.
6) dTDP <=> dTTP. ATP + dTDP <=> ADP + dTTP (R02093, EC 2.7.4.6). Catalysed by nucleoside-diphosphate kinase: KR49_08100.

Adenine ribonucleotide degradation, AMP => Urate (module M00958, partly present)
1) AMP <=> IMP. Reaction R00181. No gene is listed for this step.
2) IMP <=> Inosine. IMP + H2O <=> Inosine + Orthophosphate (R01126, EC 3.1.3.5). Catalysed by 5'/3'-nucleotidase: KR49_13815.
3) From the substrate of step 1: AMP <=> Adenosine. AMP + H2O <=> Adenosine + Orthophosphate (R00183, EC 3.1.3.5). Catalysed by 5'/3'-nucleotidase: KR49_13815.
4) Adenosine <=> Inosine. Adenosine + H2O <=> Inosine + Ammonia (R01560, EC 3.5.4.4). Catalysed by purine-nucleoside/S-methyl-5'-thioadenosine phosphorylase / adenosine deaminase: KR49_12725.
5) Inosine <=> Hypoxanthine. Inosine + Orthophosphate <=> Hypoxanthine + alpha-D-Ribose 1-phosphate (R01863, EC 2.4.2.1). Catalysed by purine-nucleoside/S-methyl-5'-thioadenosine phosphorylase / adenosine deaminase: KR49_12725.
6) Hypoxanthine <=> Xanthine. Reaction R01768 or R01769. No gene is listed for this step.
7) Xanthine <=> Urate. Reaction R02103 or R02107. No gene is listed for this step.

Phenylalanine biosynthesis, chorismate => phenylpyruvate => phenylalanine (module M00024, partly present)
1) Chorismate <=> Prephenate (R01715, EC 5.4.99.5). Catalysed by chorismate mutase: KR49_11985.
2) Prephenate <=> Phenylpyruvate. Prephenate <=> Phenylpyruvate + H2O + CO2 (R01373, EC 4.2.1.51). Catalysed by prephenate dehydratase: KR49_10585.
3) Phenylpyruvate <=> L-Phenylalanine. L-Phenylalanine + 2-Oxoglutarate <=> Phenylpyruvate + L-Glutamate (R00694, EC 2.6.1.1, 2.6.1.9). Catalysed by aspartate aminotransferase: KR49_02500; histidinol-phosphate aminotransferase: KR49_07845.

C10-C20 isoprenoid biosynthesis, bacteria (module M00364, partly present)
1) Dimethylallyl diphosphate + Isopentenyl diphosphate <=> Geranyl diphosphate. Dimethylallyl diphosphate + Isopentenyl diphosphate <=> Diphosphate + Geranyl diphosphate (R01658, EC 2.5.1.1). Catalysed by geranylgeranyl diphosphate synthase, type II: KR49_04805.
2) Geranyl diphosphate + Isopentenyl diphosphate <=> trans,trans-Farnesyl diphosphate. Geranyl diphosphate + Isopentenyl diphosphate <=> Diphosphate + trans,trans-Farnesyl diphosphate (R02003, EC 2.5.1.10). Catalysed by geranylgeranyl diphosphate synthase, type II: KR49_04805.
3) trans,trans-Farnesyl diphosphate + Isopentenyl diphosphate <=> Geranylgeranyl diphosphate. trans,trans-Farnesyl diphosphate + Isopentenyl diphosphate <=> Diphosphate + Geranylgeranyl diphosphate (R02061, EC 2.5.1.29). Catalysed by geranylgeranyl diphosphate synthase, type II: KR49_04805.

C1-unit interconversion, prokaryotes (module M00140, partly present)
1) Tetrahydrofolate <=> 5,10-Methylenetetrahydrofolate. Reaction R00945 (KR49_10240), as in step 6 of module M00532.
2) 5,10-Methylenetetrahydrofolate <=> 5,10-Methenyltetrahydrofolate. 5,10-Methylenetetrahydrofolate + NADP+ <=> 5,10-Methenyltetrahydrofolate + NADPH (R01220, EC 1.5.1.5). Catalysed by methylenetetrahydrofolate dehydrogenase (NADP+) / methenyltetrahydrofolate cyclohydrolase: KR49_04815.
3) 5,10-Methenyltetrahydrofolate <=> 10-Formyltetrahydrofolate. 5,10-Methenyltetrahydrofolate + H2O <=> 10-Formyltetrahydrofolate + H+ (R01655, EC 3.5.4.9). Catalysed by methylenetetrahydrofolate dehydrogenase (NADP+) / methenyltetrahydrofolate cyclohydrolase: KR49_04815.
4) 10-Formyltetrahydrofolate <=> Tetrahydrofolate. Reaction R00943. No gene is listed for this step.

Pantothenate biosynthesis, valine/L-aspartate => pantothenate (module M00119, partly present)
1) L-Valine <=> 3-Methyl-2-oxobutanoic acid. Reaction R01214 (KR49_02125), as in step 5 of module M00019.
2) 3-Methyl-2-oxobutanoic acid <=> 2-Dehydropantoate. 5,10-Methylenetetrahydrofolate + 3-Methyl-2-oxobutanoic acid + H2O <=> Tetrahydrofolate + 2-Dehydropantoate (R01226, EC 2.1.2.11). Catalysed by 3-methyl-2-oxobutanoate hydroxymethyltransferase: KR49_13565.
3) 2-Dehydropantoate <=> (R)-Pantoate. Reaction R02472. No gene is listed for this step.
4) New starting compound: L-Aspartate <=> beta-Alanine. Reaction R00489. No gene is listed for this step.
5) (R)-Pantoate + beta-Alanine <=> Pantothenate. ATP + (R)-Pantoate + beta-Alanine <=> AMP + Diphosphate + Pantothenate (R02473, EC 6.3.2.1). Catalysed by pantoate ligase / CMP/dCMP kinase: KR49_11150.

Isoleucine biosynthesis, pyruvate => 2-oxobutanoate (module M00535, partly present)
1) Pyruvate <=> (R)-2-Methylmalate. Reaction R07399. No gene is listed for this step.
2) (R)-2-Methylmalate <=> 2-Methylmaleate. (R)-2-Methylmalate <=> 2-Methylmaleate + H2O (R03896, EC 4.2.1.35). Catalysed by 3-isopropylmalate/(R)-2-methylmalate dehydratase large subunit: KR49_10255; 3-isopropylmalate/(R)-2-methylmalate dehydratase small subunit: KR49_10260.
3) 2-Methylmaleate <=> D-erythro-3-Methylmalate. 2-Methylmaleate + H2O <=> D-erythro-3-Methylmalate (R03898, EC 4.2.1.35). Catalysed by 3-isopropylmalate/(R)-2-methylmalate dehydratase large subunit: KR49_10255; 3-isopropylmalate/(R)-2-methylmalate dehydratase small subunit: KR49_10260.
4) D-erythro-3-Methylmalate <=> 2-Oxobutanoate. 2-Oxobutanoate + CO2 + NADH + H+ <=> D-erythro-3-Methylmalate + NAD+ (R00994, EC 1.1.1.85). Catalysed by 3-isopropylmalate dehydrogenase: KR49_04470.

Methionine degradation (module M00035, partly present)
1) L-Methionine <=> S-Adenosyl-L-methionine. Orthophosphate + Diphosphate + S-Adenosyl-L-methionine <=> ATP + L-Methionine + H2O (R00177, EC 2.5.1.6). Catalysed by S-adenosylmethionine synthetase: KR49_11370.
2) S-Adenosyl-L-methionine <=> S-Adenosyl-L-homocysteine. Reaction R04858. No gene is listed for this step.
3) S-Adenosyl-L-homocysteine <=> L-Homocysteine. S-Adenosyl-L-homocysteine + H2O <=> Adenosine + L-Homocysteine (R00192, EC 3.13.2.1). Catalysed by adenosylhomocysteinase: KR49_09515.
4) L-Serine + L-Homocysteine <=> L-Cystathionine. Reaction R01290. No gene is listed for this step.

Acylglycerol degradation (module M00098, partly present)
1) Triacylglycerol <=> 1,2-Diacyl-sn-glycerol. Triacylglycerol + H2O <=> 1,2-Diacyl-sn-glycerol + Fatty acid (R02250, EC 3.1.1.3). Catalysed by triacylglycerol lipase: KR49_00570.
2) 1,2-Diacyl-sn-glycerol <=> 1-Acylglycerol. 1,2-Diacyl-sn-glycerol + H2O <=> 1-Acylglycerol + Fatty acid (R02687, EC 3.1.1.3). Catalysed by triacylglycerol lipase: KR49_00570.
3) 1-Acylglycerol <=> Glycerol. Reaction R01351. No gene is listed for this step.

Glycogen degradation, glycogen => glucose-6P (module M00855, partly present)
1) Starch <=> D-Glucose 1-phosphate. Starch + Orthophosphate <=> Amylose + D-Glucose 1-phosphate (R02111, EC 2.4.1.1). Catalysed by glycogen phosphorylase: KR49_09725; 4-alpha-glucanotransferase: KR49_03480.
2) D-Glucose 1-phosphate <=> D-Glucose 6-phosphate (R08639, EC 5.4.2.2). Catalysed by phosphoglucomutase: KR49_07020.

Guanine ribonucleotide degradation, GMP => Urate (module M00959, partly present)
1) GMP <=> Guanosine. GMP + H2O <=> Guanosine + Orthophosphate (R01227, EC 3.1.3.5). Catalysed by 5'/3'-nucleotidase: KR49_13815.
2) Guanosine <=> Guanine. Guanosine + Orthophosphate <=> Guanine + alpha-D-Ribose 1-phosphate (R02147, EC 2.4.2.1). Catalysed by purine-nucleoside/S-methyl-5'-thioadenosine phosphorylase / adenosine deaminase: KR49_12725.
3) Guanine <=> Xanthine. Reaction R01676. No gene is listed for this step.
4) Xanthine <=> Urate. Reaction R02103 or R02107. No gene is listed for this step.

UDP-GalNAcA biosynthesis, UDP-GlcNAc => UDP-GalNAcA (module M01036, partly present)
1) UDP-N-acetyl-alpha-D-glucosamine <=> UDP-N-acetyl-2-amino-2-deoxy-D-glucuronate. UDP-N-acetyl-alpha-D-glucosamine + 2 NAD+ + H2O <=> UDP-N-acetyl-2-amino-2-deoxy-D-glucuronate + 2 NADH + 2 H+ (R00421, EC 1.1.1.136). Catalysed by UDP-N-acetyl-D-glucosamine/UDP-N-acetyl-D-galactosamine dehydrogenase: KR49_06460.
2) UDP-N-acetyl-2-amino-2-deoxy-D-glucuronate <=> UDP-N-acetyl-D-galactosaminuronic acid. Reaction R08706. No gene is listed for this step.
3) From the substrate of step 1: UDP-N-acetyl-alpha-D-glucosamine <=> UDP-N-acetyl-D-galactosamine. Reaction R00418. No gene is listed for this step.
4) UDP-N-acetyl-D-galactosamine <=> UDP-N-acetyl-D-galactosaminuronic acid. UDP-N-acetyl-D-galactosamine + 2 NAD+ + H2O <=> UDP-N-acetyl-D-galactosaminuronic acid + 2 NADH + 2 H+ (R06894, EC 1.1.1.-). Catalysed by UDP-N-acetyl-D-glucosamine/UDP-N-acetyl-D-galactosamine dehydrogenase: KR49_06460.

GDP-Man biosynthesis, Fru-6P => GDP-Man (module M01000, partly present)
1) D-Fructose 6-phosphate <=> D-Mannose 6-phosphate. D-Mannose 6-phosphate <=> D-Fructose 6-phosphate (R00772, EC 5.3.1.8). Catalysed by mannose-6-phosphate isomerase: KR49_03685; mannose-1-phosphate guanylyltransferase / mannose-6-phosphate isomerase: cpsB (KR49_09665).
2) D-Mannose 6-phosphate <=> D-Mannose 1-phosphate. Reaction R01818. No gene is listed for this step.
3) D-Mannose 1-phosphate <=> GDP-mannose. GTP + D-Mannose 1-phosphate <=> Diphosphate + GDP-mannose (R00885, EC 2.7.7.13). Catalysed by mannose-1-phosphate guanylyltransferase / mannose-6-phosphate isomerase: cpsB.

Further reactions
  Phosphoenolpyruvate <=> Oxaloacetate. Orthophosphate + Oxaloacetate <=> H2O + Phosphoenolpyruvate + CO2 (R00345, EC 4.1.1.31). Catalysed by phosphoenolpyruvate carboxylase: KR49_11055.
  5'-Methylthioadenosine <=> 5-Methylthio-D-ribose. 5'-Methylthioadenosine + H2O <=> Adenine + 5-Methylthio-D-ribose (R01401, EC 3.2.2.9). Catalysed by adenosylhomocysteine nucleosidase: KR49_09795.
  5'-Methylthioadenosine <=> S-Methyl-5-thio-D-ribose 1-phosphate. 5'-Methylthioadenosine + Orthophosphate <=> Adenine + S-Methyl-5-thio-D-ribose 1-phosphate (R01402, EC 2.4.2.28). Catalysed by 5'-methylthioadenosine phosphorylase: KR49_01990; purine-nucleoside/S-methyl-5'-thioadenosine phosphorylase / adenosine deaminase: KR49_12725.
  1,2-Dihydroxy-5-(methylthio)pent-1-en-3-one <=> 4-Methylthio-2-oxobutanoic acid. 1,2-Dihydroxy-5-(methylthio)pent-1-en-3-one + Oxygen <=> 4-Methylthio-2-oxobutanoic acid + Formate (R07364, EC 1.13.11.54). Catalysed by 1,2-dihydroxy-3-keto-5-methylthiopentene dioxygenase: KR49_05310.
  2-Methyl-6-phytylquinol <=> 2,3-Dimethyl-5-phytylquinol. 2-Methyl-6-phytylquinol + S-Adenosyl-L-methionine <=> 2,3-Dimethyl-5-phytylquinol + S-Adenosyl-L-homocysteine (R07501, EC 2.1.1.295). Catalysed by MPBQ/MSBQ methyltransferase: KR49_10590.
  6-Geranylgeranyl-2-methylbenzene-1,4-diol <=> 6-Geranylgeranyl-2,3-dimethylbenzene-1,4-diol. S-Adenosyl-L-methionine + 6-Geranylgeranyl-2-methylbenzene-1,4-diol <=> S-Adenosyl-L-homocysteine + 6-Geranylgeranyl-2,3-dimethylbenzene-1,4-diol (R10710, EC 2.1.1.295). Catalysed by MPBQ/MSBQ methyltransferase: KR49_10590.
  trans-Anhydromevalonate 5-phosphate <=> Isopentenyl phosphate. trans-Anhydromevalonate 5-phosphate <=> Isopentenyl phosphate + CO2 (R12895, EC 4.1.1.126). Catalysed by flavin prenyltransferase: KR49_02345.
  UDP-N-acetyl-alpha-D-glucosamine <=> UDP-3-O-(3-hydroxytetradecanoyl)-N-acetylglucosamine. (3R)-3-Hydroxytetradecanoyl-[acyl-carrier protein] + UDP-N-acetyl-alpha-D-glucosamine <=> Acyl-carrier protein + UDP-3-O-(3-hydroxytetradecanoyl)-N-acetylglucosamine (R04567, EC 2.3.1.129). Catalysed by UDP-N-acetylglucosamine acyltransferase: KR49_05955.
  UDP-3-O-(3-hydroxytetradecanoyl)-N-acetylglucosamine <=> UDP-3-O-(3-hydroxytetradecanoyl)-D-glucosamine. UDP-3-O-(3-hydroxytetradecanoyl)-N-acetylglucosamine + H2O <=> UDP-3-O-(3-hydroxytetradecanoyl)-D-glucosamine + Acetate (R04587, EC 3.5.1.108). Catalysed by UDP-3-O-[3-hydroxymyristoyl] N-acetylglucosamine deacetylase: KR49_05965.
  UDP-3-O-(3-hydroxytetradecanoyl)-D-glucosamine <=> UDP-2,3-bis(3-hydroxytetradecanoyl)glucosamine. UDP-3-O-(3-hydroxytetradecanoyl)-D-glucosamine + (3R)-3-Hydroxytetradecanoyl-[acyl-carrier protein] <=> UDP-2,3-bis(3-hydroxytetradecanoyl)glucosamine + Acyl-carrier protein (R04550, EC 2.3.1.191). Catalysed by UDP-3-O-[3-hydroxymyristoyl] glucosamine N-acyltransferase: KR49_04475.
  UDP-2,3-bis(3-hydroxytetradecanoyl)glucosamine + Lipid X <=> Lipid A disaccharide. UDP-2,3-bis(3-hydroxytetradecanoyl)glucosamine + Lipid X <=> UDP + Lipid A disaccharide (R04606, EC 2.4.1.182). Catalysed by lipid-A-disaccharide synthase: KR49_05950.
  Chorismate <=> 4-Hydroxybenzoate. 4-Hydroxybenzoate + Pyruvate <=> Chorismate (R01302, EC 4.1.3.40). Catalysed by chorismate lyase: KR49_08230.
  4-Hydroxybenzoate + all-trans-Polyprenyl diphosphate <=> 4-Hydroxy-3-polyprenylbenzoate. all-trans-Polyprenyl diphosphate + 4-Hydroxybenzoate <=> 4-Hydroxy-3-polyprenylbenzoate + Diphosphate (R05000, EC 2.5.1.39). Catalysed by 4-hydroxybenzoate polyprenyltransferase: KR49_12185.
  4-Hydroxy-3-polyprenylbenzoate <=> 2-Polyprenylphenol. 2-Polyprenylphenol + CO2 <=> 4-Hydroxy-3-polyprenylbenzoate (R04985, EC 4.1.1.98). Catalysed by 4-hydroxy-3-polyprenylbenzoate decarboxylase: KR49_03265; flavin prenyltransferase: KR49_02345.
  2-Polyprenyl-6-methoxyphenol <=> 2-Methoxy-6-all-trans-polyprenyl-1,4-benzoquinol. 2-Polyprenyl-6-methoxyphenol + Oxygen <=> 2-Methoxy-6-all-trans-polyprenyl-1,4-benzoquinol + H2O (R12658, EC 1.14.13.-). Catalysed by 2-octaprenyl-6-methoxyphenol hydroxylase: KR49_04300.
  N-Succinyl-2-L-amino-6-oxoheptanedioate <=> N-Succinyl-LL-2,6-diaminoheptanedioate. N-Succinyl-LL-2,6-diaminoheptanedioate + 2-Oxoglutarate <=> N-Succinyl-2-L-amino-6-oxoheptanedioate + L-Glutamate (R04475, EC 2.6.1.17). Catalysed by acetylornithine/N-succinyldiaminopimelate aminotransferase: argD.
  Coproporphyrin III <=> Fe-coproporphyrin III. Fe-coproporphyrin III + 2 H+ <=> Coproporphyrin III + Fe2+ (R11329, EC 4.99.1.9). Catalysed by protoporphyrin/coproporphyrin ferrochelatase: KR49_12700.
  L-Leucine <=> 4-Methyl-2-oxopentanoate. L-Leucine + 2-Oxoglutarate <=> 4-Methyl-2-oxopentanoate + L-Glutamate (R01090, EC 2.6.1.42). Catalysed by branched-chain amino acid aminotransferase: KR49_02125.
  Oxaloacetate <=> L-Aspartate. L-Aspartate + 2-Oxoglutarate <=> Oxaloacetate + L-Glutamate (R00355, EC 2.6.1.1). Catalysed by aspartate aminotransferase: KR49_02500.
  Anthraniloyl-CoA <=> 2-Methylquinolin-4-ol. Anthraniloyl-CoA + 2 Malonyl-CoA <=> 2-Methylquinolin-4-ol + 3 CO2 + 3 CoA (R12049, EC 2.3.1.-). Catalysed by acyl carrier protein: KR49_06565, KR49_09645.
  Indoleglycerol phosphate <=> Indole. Indoleglycerol phosphate <=> Indole + D-Glyceraldehyde 3-phosphate (R02340, EC 4.2.1.20). Catalysed by tryptophan synthase alpha chain: trpA; tryptophan synthase beta chain: KR49_07680.
  Acetate <=> Acetyl phosphate. ATP + Acetate <=> ADP + Acetyl phosphate (R00315, EC 2.7.2.1). Catalysed by acetate kinase: KR49_09720.
  Acetate <=> Acetyl-CoA. ATP + Acetate + CoA <=> AMP + Diphosphate + Acetyl-CoA (R00235, EC 6.2.1.1). Catalysed by acetyl-CoA synthetase: KR49_03230.
  5,10-Methylenetetrahydrofolate <=> 5-Methyltetrahydrofolate. 5-Methyltetrahydrofolate + NAD+ <=> 5,10-Methylenetetrahydrofolate + NADH + H+ (R07168, EC 1.5.1.54). Catalysed by methylenetetrahydrofolate reductase (NADH): KR49_07615.
  2-Dehydro-3-deoxy-6-phospho-D-gluconate <=> D-Glyceraldehyde 3-phosphate + Pyruvate (R05605, EC 4.1.2.14). Catalysed by 2-dehydro-3-deoxyphosphogluconate aldolase / (4S)-4-hydroxy-2-oxoglutarate aldolase: KR49_10500.
  Thiamin monophosphate <=> Thiamine. Thiamin monophosphate + H2O <=> Thiamine + Orthophosphate (R02135, EC 3.1.3.100). Catalysed by ribosome biogenesis GTPase / thiamine phosphate phosphatase: KR49_09030.
  2-trans,6-trans-Farnesal <=> Farnesoic acid. 2-trans,6-trans-Farnesal + NAD+ + H2O <=> Farnesoic acid + NADH + H+ (R08146, EC 1.2.1.3). Catalysed by aldehyde dehydrogenase (NAD+): KR49_11540.
  3-Ureidopropionate <=> beta-Alanine. 3-Ureidopropionate + H2O <=> beta-Alanine + CO2 + Ammonia (R00905, EC 3.5.1.6). Catalysed by beta-ureidopropionase / N-carbamoyl-L-amino-acid hydrolase: KR49_12955.
  (R)-3-Ureidoisobutyrate <=> (R)-3-Amino-2-methylpropanoate. (R)-3-Ureidoisobutyrate + H2O <=> (R)-3-Amino-2-methylpropanoate + CO2 + Ammonia (R04666, EC 3.5.1.6). Catalysed by beta-ureidopropionase / N-carbamoyl-L-amino-acid hydrolase: KR49_12955.
  Starch <=> Maltodextrin. Starch + n H2O <=> (n+1) Maltodextrin (R11261, EC 3.2.1.68). Catalysed by isoamylase: KR49_05720.
  L-Threonine <=> 2-Oxobutanoate. L-Threonine <=> 2-Oxobutanoate + Ammonia (R00996, EC 4.3.1.19). Catalysed by threonine dehydratase: KR49_01840.
  S-Adenosyl-L-homocysteine <=> S-Ribosyl-L-homocysteine. S-Adenosyl-L-homocysteine + H2O <=> S-Ribosyl-L-homocysteine + Adenine (R00194, EC 3.2.2.9). Catalysed by adenosylhomocysteine nucleosidase: KR49_09795.
  L-Cystathionine <=> L-Cysteine. L-Cystathionine + H2O <=> L-Cysteine + Ammonia + 2-Oxobutanoate (R01001, EC 4.4.1.1). Catalysed by cystathionine gamma-lyase: KR49_05190.
  7,8-Dihydroneopterin 3'-triphosphate <=> 6-Pyruvoyltetrahydropterin. 7,8-Dihydroneopterin 3'-triphosphate <=> 6-Pyruvoyltetrahydropterin + Triphosphate (R04286, EC 4.2.3.12). Catalysed by 6-pyruvoyltetrahydropterin/6-carboxytetrahydropterin synthase: KR49_00470, KR49_07295.
  Ammonia <=> L-Glutamine. ATP + L-Glutamate + Ammonia <=> ADP + Orthophosphate + L-Glutamine (R00253, EC 6.3.1.2). Catalysed by glutamine synthetase: KR49_02925.
  (2R)-O-Phospho-3-sulfolactate <=> (2R)-3-Sulfolactate. (2R)-O-Phospho-3-sulfolactate + H2O <=> (2R)-3-Sulfolactate + Orthophosphate (R05789, EC 3.1.3.71). Catalysed by 2-phosphosulfolactate phosphatase: KR49_03260.
  L-Tyrosine <=> 3-(4-Hydroxyphenyl)pyruvate. L-Tyrosine + 2-Oxoglutarate <=> 3-(4-Hydroxyphenyl)pyruvate + L-Glutamate (R00734, EC 2.6.1.1, 2.6.1.9). Catalysed by aspartate aminotransferase: KR49_02500; histidinol-phosphate aminotransferase: KR49_07845.
  L-Serine <=> Pyruvate. L-Serine <=> Pyruvate + Ammonia (R00220, EC 4.3.1.19). Catalysed by threonine dehydratase: KR49_01840.
  3-Aminopropanal <=> beta-Alanine. 3-Aminopropanal + NAD+ + H2O <=> beta-Alanine + NADH + H+ (R00904, EC 1.2.1.3). Catalysed by aldehyde dehydrogenase (NAD+): KR49_11540.
  8-Amino-7-(carboxyamino)nonanoate <=> Dethiobiotin. 8-Amino-7-(carboxyamino)nonanoate + ATP <=> Dethiobiotin + ADP + Orthophosphate (R12934, EC 6.3.3.3). Catalysed by dethiobiotin synthetase: KR49_05445.
  L-Histidine <=> Hercynine. L-Histidine + 3 S-Adenosyl-L-methionine + H+ <=> Hercynine + 3 S-Adenosyl-L-homocysteine (R01169, EC 2.1.1.44). Catalysed by L-histidine Nalpha-methyltransferase: KR49_09575.
  Decaprenol phosphate + UDP-N-acetyl-D-glucosamine <=> GlcNAc-pyrophosphoryldecaprenol. UDP-N-acetyl-D-glucosamine + Decaprenol phosphate <=> UMP + GlcNAc-pyrophosphoryldecaprenol (R12075, EC 2.7.8.35). Catalysed by UDP-GlcNAc:undecaprenyl-phosphate/decaprenyl-phosphate GlcNAc-1-phosphate transferase: KR49_10245.
  1D-myo-Inositol 3-phosphate <=> myo-Inositol. 1D-myo-Inositol 3-phosphate + H2O <=> myo-Inositol + Orthophosphate (R01187, EC 3.1.3.25). Catalysed by myo-inositol-1(or 4)-monophosphatase: KR49_01940, KR49_07215.
  N4-Acetylaminobutanal <=> 4-Acetamidobutanoate. N4-Acetylaminobutanal + NAD+ + H2O <=> 4-Acetamidobutanoate + NADH + H+ (R05050, EC 1.2.1.3). Catalysed by aldehyde dehydrogenase (NAD+): KR49_11540.
  UDP-alpha-D-galactose <=> UDP-glucose. UDP-glucose <=> UDP-alpha-D-galactose (R00291, EC 5.1.3.2). Catalysed by UDP-glucose 4-epimerase: KR49_06470, KR49_09910.
  1-Acyl-sn-glycerol 3-phosphate <=> Phosphatidate. Phosphatidate + CoA <=> 1-Acyl-sn-glycerol 3-phosphate + Acyl-CoA (R02241, EC 2.3.1.51). Catalysed by 1-acyl-sn-glycerol-3-phosphate acyltransferase: KR49_07530.
  2,5-Dioxopentanoate <=> 2-Oxoglutarate. 2,5-Dioxopentanoate + NADP+ + H2O <=> 2-Oxoglutarate + NADPH + H+ (R00264, EC 1.2.1.3). Catalysed by aldehyde dehydrogenase (NAD+): KR49_11540.
  (S)-1-Pyrroline-5-carboxylate <=> L-Proline. L-Proline + NAD+ <=> (S)-1-Pyrroline-5-carboxylate + NADH + H+ (R01248, EC 1.5.1.2). Catalysed by pyrroline-5-carboxylate reductase: KR49_05255.
  4-Amino-5-hydroxymethyl-2-methylpyrimidine diphosphate + 4-Methyl-5-(2-phosphooxyethyl)thiazole <=> Thiamin monophosphate. 4-Amino-5-hydroxymethyl-2-methylpyrimidine diphosphate + 4-Methyl-5-(2-phosphooxyethyl)thiazole <=> Diphosphate + Thiamin monophosphate (R03223, EC 2.5.1.3). Catalysed by thiamine-phosphate pyrophosphorylase: KR49_13795.
  delta-Carotene <=> alpha-Carotene (R06962, EC 5.5.1.19). Catalysed by lycopene beta-cyclase: KR49_04885.
  beta-Carotene <=> Echinenone. beta-Carotene + 2 Reduced acceptor + 2 Oxygen <=> Echinenone + 2 Acceptor + 3 H2O (R05345, EC 1.14.99.63). Catalysed by beta-carotene/zeaxanthin 4-ketolase: KR49_01350.
  Echinenone <=> Canthaxanthin. Echinenone + 2 Reduced acceptor + 2 Oxygen <=> Canthaxanthin + 2 Acceptor + 3 H2O (R07563, EC 1.14.99.63). Catalysed by beta-carotene/zeaxanthin 4-ketolase: KR49_01350.
  1,6-Anhydro-N-acetyl-beta-muramate <=> N-Acetylmuramic acid 6-phosphate. ATP + 1,6-Anhydro-N-acetyl-beta-muramate + H2O <=> ADP + N-Acetylmuramic acid 6-phosphate (R12755, EC 2.7.1.170). Catalysed by anhydro-N-acetylmuramic acid kinase: KR49_07095.
  3-Phospho-D-glycerate <=> 3-Phosphonooxypyruvate. 3-Phospho-D-glycerate + NAD+ <=> 3-Phosphonooxypyruvate + NADH + H+ (R01513, EC 1.1.1.95). Catalysed by D-3-phosphoglycerate dehydrogenase / 2-oxoglutarate reductase: KR49_06085.
  L-Arogenate <=> L-Tyrosine. L-Arogenate + NADP+ <=> L-Tyrosine + CO2 + NADPH + H+ (R00733, EC 1.3.1.78). Catalysed by arogenate dehydrogenase (NADP+): KR49_10995.
  Phosphatidate <=> CDP-diacylglycerol. CTP + Phosphatidate <=> Diphosphate + CDP-diacylglycerol (R01799, EC 2.7.7.41). Catalysed by phosphatidate cytidylyltransferase: KR49_03525.
  L-Arogenate <=> L-Phenylalanine. L-Arogenate <=> L-Phenylalanine + H2O + CO2 (R00691, EC 4.2.1.51). Catalysed by prephenate dehydratase: KR49_10585.
  UDP-glucuronate <=> UDP-D-xylose. UDP-glucuronate <=> UDP-D-xylose + CO2 (R01384, EC 4.1.1.35). Catalysed by UDP-glucuronate decarboxylase: KR49_09940.
  gamma-L-Glutamyl-L-cysteine <=> Glutathione. ATP + gamma-L-Glutamyl-L-cysteine + Glycine <=> ADP + Orthophosphate + Glutathione (R00497, EC 6.3.2.3). Catalysed by glutathione synthase: KR49_07795.
  2-Methyl-6-solanyl-1,4-benzoquinol <=> Plastoquinol-9. S-Adenosyl-L-methionine + 2-Methyl-6-solanyl-1,4-benzoquinol <=> S-Adenosyl-L-homocysteine + Plastoquinol-9 (R10709, EC 2.1.1.295). Catalysed by MPBQ/MSBQ methyltransferase: KR49_10590.
  Hexadecanoic acid <=> Palmitoyl-CoA. ATP + Hexadecanoic acid + CoA <=> AMP + Palmitoyl-CoA + Diphosphate (R01280, EC 6.2.1.3). Catalysed by long-chain-fatty-acid---CoA ligase: KR49_05220.
  Ubiquinone + NADH + H+ => Ubiquinol + NAD+. Ubiquinone + NADH + H+ + 4 H+ <=> Ubiquinol + NAD+ + 4 H+ (R11945, EC 7.1.1.2). Catalysed by NAD(P)H-quinone oxidoreductase subunit 1: KR49_07650; NAD(P)H-quinone oxidoreductase subunit 2: KR49_12055; NAD(P)H-quinone oxidoreductase subunit 3: KR49_09985; NAD(P)H-quinone oxidoreductase subunit 4: KR49_00580, KR49_07595, KR49_12890; NAD(P)H-quinone oxidoreductase subunit 4L: KR49_07635; NAD(P)H-quinone oxidoreductase subunit 5: KR49_07590, KR49_12885; NAD(P)H-quinone oxidoreductase subunit 6: KR49_07640; NAD(P)H-quinone oxidoreductase subunit H: KR49_07765; NAD(P)H-quinone oxidoreductase subunit I: KR49_07645; NAD(P)H-quinone oxidoreductase subunit J: KR49_09995; NAD(P)H-quinone oxidoreductase subunit K: KR49_09990; NAD(P)H-quinone oxidoreductase subunit L: KR49_00385; NAD(P)H-quinone oxidoreductase subunit M: KR49_07570; NAD(P)H-quinone oxidoreductase subunit N: KR49_10950.
  D-Ribose 5-phosphate <=> 5-Phospho-alpha-D-ribose 1-diphosphate. ATP + D-Ribose 5-phosphate <=> AMP + 5-Phospho-alpha-D-ribose 1-diphosphate (R01049, EC 2.7.6.1). Catalysed by ribose-phosphate pyrophosphokinase: KR49_03460.
  Plastoquinol + Oxidized plastocyanin => Plastoquinone + Reduced plastocyanin. Plastoquinol + 2 Oxidized plastocyanin + 2 H+ <=> Plastoquinone + 2 Reduced plastocyanin + 4 H+ (R03817, EC 7.1.1.6). Catalysed by cytochrome b6-f complex iron-sulfur subunit: KR49_12220.
  Plastoquinone + H2O => Plastoquinol + Oxygen. 2 H2O + 2 Plastoquinone + 4 hn <=> Oxygen + 2 Plastoquinol (R09503, EC 1.10.3.9). Catalysed by photosystem II P680 reaction center D1 protein: KR49_00640, KR49_10540, KR49_11675; photosystem II P680 reaction center D2 protein: KR49_05180, KR49_07460.
  Reduced plastocyanin + Oxidized ferredoxin => Oxidized plastocyanin + Reduced ferredoxin. Reduced plastocyanin + Oxidized ferredoxin + hn <=> Oxidized plastocyanin + Reduced ferredoxin (R09542, EC 1.97.1.12). Catalysed by photosystem I P700 chlorophyll a apoprotein A1: psaA (KR49_10720); photosystem I P700 chlorophyll a apoprotein A2: psaB (KR49_10725); photosystem I iron-sulfur center: KR49_09650.
  2-Oxoadipate <=> Glutaryl-CoA. 2-Oxoadipate + CoA + NAD+ <=> Glutaryl-CoA + CO2 + NADH + H+ (R01933, EC 1.2.1.-). Catalysed by dihydrolipoyl dehydrogenase: KR49_13665.
  Malonyl-[acyl-carrier protein] + Hexadecanoyl-[acp] <=> 3-Oxostearoyl-[acp]. Hexadecanoyl-[acp] + Malonyl-[acyl-carrier protein] <=> 3-Oxostearoyl-[acp] + Acyl-carrier protein + CO2 (R07762, EC 2.3.1.179). Catalysed by 3-oxoacyl-[acyl-carrier-protein] synthase II: KR49_06570, KR49_09640.
  3-Oxostearoyl-[acp] <=> (3R)-3-Hydroxyoctadecanoyl-[acyl-carrier protein]. 3-Oxostearoyl-[acp] + NADPH + H+ <=> (3R)-3-Hydroxyoctadecanoyl-[acyl-carrier protein] + NADP+ (R07763, EC 1.1.1.100). Catalysed by 3-oxoacyl-[acyl-carrier protein] reductase: KR49_12160.
  (3R)-3-Hydroxyoctadecanoyl-[acyl-carrier protein] <=> (2E)-Octadecenoyl-[acp]. (3R)-3-Hydroxyoctadecanoyl-[acyl-carrier protein] <=> (2E)-Octadecenoyl-[acp] + H2O (R07764, EC 2.3.1.-, 4.2.1.-). Catalysed by 3-hydroxyacyl-[acyl-carrier-protein] dehydratase: KR49_05960.
  (2E)-Octadecenoyl-[acp] <=> Octadecanoyl-[acyl-carrier protein]. (2E)-Octadecenoyl-[acp] + NADH + H+ <=> Octadecanoyl-[acyl-carrier protein] + NAD+ (R07765, EC 1.3.1.9). Catalysed by enoyl-[acyl-carrier protein] reductase I: KR49_10060.
  Octanoic acid <=> [Lipoyl-carrier protein E2]-N6-octanoyl-L-lysine. ATP + Octanoic acid + Lipoyl-carrier protein E2 <=> [Lipoyl-carrier protein E2]-N6-octanoyl-L-lysine + AMP + Diphosphate (R12429, EC 6.3.1.20). Catalysed by lipoate---protein ligase: KR49_12780.
  Zeaxanthin <=> Adonixanthin. Zeaxanthin + 2 Reduced acceptor + 2 Oxygen <=> Adonixanthin + 2 Acceptor + 3 H2O (R07571, EC 1.14.99.64). Catalysed by beta-carotene/zeaxanthin 4-ketolase: KR49_01350.
  Adonixanthin <=> Astaxanthin. Adonixanthin + 2 Reduced acceptor + 2 Oxygen <=> Astaxanthin + 2 Acceptor + 3 H2O (R07573, EC 1.14.99.64). Catalysed by beta-carotene/zeaxanthin 4-ketolase: KR49_01350.
  CoA <=> Acyl-carrier protein. CoA + Apo-[acyl-carrier protein] <=> Adenosine 3',5'-bisphosphate + Acyl-carrier protein (R01625, EC 2.7.8.-). Catalysed by 4'-phosphopantetheinyl transferase: KR49_07050.
  2,5-Dichloro-4-oxohex-2-enedioate <=> 2,5-Dichloro-carboxymethylenebut-2-en-4-olide. 2,5-Dichloro-carboxymethylenebut-2-en-4-olide + H2O <=> 2,5-Dichloro-4-oxohex-2-enedioate (R06835, EC 3.1.1.45). Catalysed by carboxymethylenebutenolidase: KR49_08380, KR49_09440.
